Folate biosynthesis in an organism or community that the file does not name
Subsystem of SRR9205980.asm1 (Gibbons-Lab/2021_microbiome_course_data), a genome-scale metabolic model of an organism or community that the file does not name. It holds 6 reactions and 3 genes.
The model file names no subsystems; reactions are grouped by the subsystem or pathway that their identifiers have in BiGG, VMH, KEGG or MetaCyc, so a group may be only a fragment of its pathway.

- Folate + H+ + NADH => 7,8-Dihydrofolate + NAD+ in the cytosol. Dihydrofolate:NAD+ oxidoreductase (EC 1.5.1.3), encoded by k141_1_100 or k141_1_101.
- Dihydroneopterin => 2 Amino 4 hydroxy 6 hydroxymethyl 7 8 dihydropteridine + Glycolaldehyde in the cytosol. Dihydroneopterin aldolase, no gene assigned.
- 2 Amino 4 hydroxy 6 hydroxymethyl 7 8 dihydropteridine + 4-Aminobenzoate => Dihydropteroate + H2O in the cytosol. Dihydropteroate synthase, encoded by k141_37_204.
- Chorismate + Ammonium => 4-amino-4-deoxychorismate + H2O in the cytosol. PABB (EC 2.6.1.85), no gene assigned.
- Folate + 2 H+ + 2 NADH => 2 NAD+ + 5,6,7,8-Tetrahydrofolate in the cytosol. 5,6,7,8-Tetrahydrofolate:NAD+ oxidoreductase (EC 1.5.1.3), encoded by k141_1_100 or k141_1_101.
- Folate + 2 H+ + 2 NADPH => 2 NADP+ + 5,6,7,8-Tetrahydrofolate in the cytosol. 5,6,7,8-Tetrahydrofolate:NADP+ oxidoreductase (EC 1.5.1.3), encoded by k141_1_100 or k141_1_101.